KBase model GCF_000010305.1: genome-scale metabolic model of Gemmatimonas aurantiaca T-27

The model has 1094 reactions, 1034 metabolites and 690 genes. Metabolites by compartment: cytosol 962, extracellular space 72.
The model file names no subsystems; reactions are grouped by the subsystem or pathway that their identifiers have in BiGG, VMH, KEGG or MetaCyc, so a group may be only a fragment of its pathway.

Subsystems (reactions, genes):
- Reactions with no subsystem: 194, 191
- Glycerophospholipid metabolism: 90, 17
- Exchange and demand reactions: 75, 0
- Pyrimidine metabolism: 56, 34
- Purine metabolism: 50, 35
- Transport: 48, 32
- Fatty acid biosynthesis: 30, 22
- Porphyrin and chlorophyll metabolism: 28, 23
- Valine, leucine and isoleucine degradation: 24, 22
- Arginine and proline metabolism: 23, 21
- Glycolysis / Gluconeogenesis: 19, 29
- Glycine, serine and threonine metabolism: 19, 27
- Phenylalanine, tyrosine and tryptophan biosynthesis: 19, 19
- Transport, Inner Membrane: 19, 11
- Lipopolysaccharide biosynthesis: 18, 11
- Fatty acid elongation: 17, 12
- Cysteine and methionine metabolism: 16, 20
- Alanine, aspartate and glutamate metabolism: 15, 21
- Histidine metabolism: 15, 16
- Ubiquinone and other terpenoid-quinone biosynthesis: 13, 9
- Citrate cycle (TCA cycle): 12, 11
- Terpenoid backbone biosynthesis: 12, 7
- Folate biosynthesis: 12, 8
- Pantothenate and CoA biosynthesis: 11, 9
- Nicotinate and nicotinamide metabolism: 11, 10
- Glyoxylate and dicarboxylate metabolism: 11, 12
- Pentose phosphate pathway: 11, 9
- Lipopolysaccharide Biosynthesis / Recycling: 10, 0
- Oxidative Phosphorylation: 9, 7
- Riboflavin metabolism: 9, 5
- Amino sugar and nucleotide sugar metabolism: 9, 12
- Inorganic Ion Transport and Metabolism: 8, 13
- Lysine biosynthesis: 8, 7
- Peptidoglycan biosynthesis: 7, 4
- Vitamin B6 metabolism: 7, 6
- One carbon pool by folate: 7, 6
- Propanoate metabolism: 6, 6
- Streptomycin biosynthesis: 6, 6
- Thiamine metabolism: 6, 4
- Cofactor and Prosthetic Group Biosynthesis: 5, 10
- beta-Alanine metabolism: 5, 10
- Pyruvate metabolism: 5, 5
- Alternate Carbon Metabolism: 5, 5
- Tryptophan metabolism: 4, 4
- Starch and sucrose metabolism: 4, 2
- Fatty Acid Degradation: 4, 12
- Phenylalanine metabolism: 4, 7
- Fructose and mannose metabolism: 3, 5
- Carotenoid biosynthesis: 3, 2
- Inositol phosphate metabolism: 3, 2
- D-Alanine metabolism: 3, 2
- Galactose metabolism: 3, 5
- Glutathione metabolism: 3, 11
- Naphthalene degradation: 3, 1
- Biotin metabolism: 3, 3
- Glycerolipid metabolism: 3, 10
- Methane metabolism: 2, 2
- Transport, extracellular: 2, 1
- Taurine and hypotaurine metabolism: 2, 2
- Transport, Vacuolar: 2, 1
- Nitrogen metabolism: 2, 3
- Transport, Outer Membrane Porin: 2, 2
- superpathway of chorismate metabolism: 2, 1
- Lysine degradation: 2, 4
- Citric Acid Cycle: 2, 2
- Lipid A-core biosynthesis (E. coli K-12): 2, 2
- D-Glutamine and D-glutamate metabolism: 2, 2
- Valine, leucine and isoleucine biosynthesis: 2, 3
- Butanoate metabolism: 2, 4
- aerobic respiration I (cytochrome c): 2, 3
- Synthesis and degradation of ketone bodies: 2, 1
- long-chain fatty acid activation: 2, 2
- Pentose and glucuronate interconversions: 2, 1
- Biosynthesis of siderophore group nonribosomal peptides: 1, 1
- Benzoate degradation: 1, 2
- superpathway of (Kdo)2-lipid A biosynthesis: 1, 1
- (aminomethyl)phosphonate degradation: 1, 1
- Cysteine Metabolism: 1, 2
- Polycyclic aromatic hydrocarbon degradation: 1, 1
- Purine and Pyrimidine Biosynthesis: 1, 1
- Cyanoamino acid metabolism: 1, 4
- glycerol degradation I: 1, 1
- catechol degradation to beta-ketoadipate: 1, 1
- superpathway of phospholipid biosynthesis I (bacteria): 1, 2
- Peptidoglycan Metabolism: 1, 1
- Lipoic acid metabolism: 1, 1
- superoxide radicals degradation: 1, 2
- Dioxin degradation: 1, 1
- Oxidoreduction of electron transfer metabolites: 1, 28
- rubber biosynthesis: 1, 2
- ATP biosynthesis: 1, 6
- Tyrosine metabolism: 1, 2
- Carbon fixation in photosynthetic organisms: 1, 1
- Methionine and cysteine metabolism: 1, 1
- Valine, leucine, and isoleucine metabolism: 1, 3
- Central Metabolism: 1, 2
- Carbon fixation pathways in prokaryotes: 1, 2
- superpathway of cytosolic glycolysis (plants), pyruvate dehydrogenase and TCA cycle: 1, 4
- Carbohydrates and related molecules: 1, 1
- Nucleotide Metabolism: 1, 1
- Aminobenzoate degradation: 1, 3
- superpathway of histidine, purine, and pyrimidine biosynthesis: 1, 1
- sedoheptulose bisphosphate bypass: 1, 1
- Fatty acid activation: 1, 2
- Threonine and Lysine Metabolism: 1, 0
- Fatty acid synthesis: 1, 0
- Teichoic acid biosynthesis: 1, 0
- superpathway of branched chain amino acid biosynthesis: 1, 0
- Lipids: 1, 0
- L-lysine biosynthesis I: 1, 0

Biomass reaction GramNegativeBiomass auto biomass: 35.5403 H2O + 40.1102 ATP + 0.00309647 NAD + 0.00309647 NADP + 0.00309647 CoA + 0.00309647 FAD + 0.00309647 Pyridoxal phosphate + 0.00309647 S-Adenosyl-L-methionine + 0.219088 L-Glutamate + 0.00309647 Heme + 0.00309647 Mn2+ + 0.50987 Glycine + 0.00309647 Zn2+ + 0.427934 L-Alanine + 0.135407 GTP + 0.285438 L-Lysine + 0.200831 L-Aspartate + 0.00309647 GSH + 0.00309647 Sulfate + 0.246697 L-Arginine + 0.0841036 CTP + 0.219088 L-Glutamine + 0.179456 L-Serine + 0.00309647 TPP + 0.00309647 Cu2+ + 0.127801 L-Methionine + 0.0908319 UTP + 0.00309647 Ca2+ + 0.0472019 L-Tryptophan + 0.154519 L-Phenylalanine + 0.120677 L-Tyrosine + 0.0761465 L-Cysteine + 0.00309647 Tetrahydrofolate + 0.00309647 Cl- + 0.375389 L-Leucine + 0.0114371 dATP + 0.00309647 Putrescine + 0.0792636 L-Histidine + 0.184355 L-Proline + 0.200831 L-Asparagine + 0.00309647 Co2+ + 0.352233 L-Valine + 0.211073 L-Threonine + 0.00309647 Calomide + 0.00309647 10-Formyltetrahydrofolate + 0.00309647 K+ + 0.00309647 Riboflavin + 0.0205995 dGTP + 0.00309647 Mg + 0.00309647 Spermidine + 0.241799 L-Isoleucine + 0.00309647 5-Methyltetrahydrofolate + 0.0205995 dCTP + 0.0114371 TTP + 0.00309647 Siroheme + 0.0250106 Bactoprenyl diphosphate + 0.00309647 Fe2+ + 0.00309647 fe3 + 0.00309647 ACP + 0.00309647 2-Demethylmenaquinone 8 + 0.0250106 core oligosaccharide lipid A + 0.00309647 Menaquinone 8 + 0.010648 phosphatidylethanolamine dioctadecanoyl + 0.010648 Phosphatidylglycerol dioctadecanoyl + 0.00309647 Ubiquinone-8 + 0.0250106 Peptidoglycan polymer (n subunits) + 0.010648 Diisoheptadecanoylphosphatidylethanolamine + 0.010648 Dianteisoheptadecanoylphosphatidylethanolamine + 0.010648 Diisoheptadecanoylphosphatidylglycerol + 0.010648 Dianteisoheptadecanoylphosphatidylglycerol + 0.010648 Stearoylcardiolipin (B. subtilis) + 0.010648 Isoheptadecanoylcardiolipin (B. subtilis) + 0.010648 Anteisoheptadecanoylcardiolipin (B. subtilis) + Protein biosynthesis + DNA replication + RNA transcription => 40 ADP + 39.9969 Phosphate + 0.484591 PPi + 40 H+ + 0.00309647 Dimethylbenzimidazole + 0.00309647 Cobinamide + Biomass + 0.00309647 apo-ACP + 0.0250106 Peptidoglycan polymer (n-1 subunits)